One subsystem of CAG-269_sp904419495 (ParkinsonLab/Chicken_microbiome), a genome-scale metabolic model of an organism or community that the file does not name: 9 reactions and 2 genes.

1. alpha-D-Glucose 1-phosphate 1,6-phosphomutase, EC 5.4.2.2, 2.7.5.1
   Glucose-1-phosphate <=> D-glucose-6-phosphate  (cytosol)
   Genes: k141_895_12046_13572

2. D-glucose-6-phosphate aldose-ketose-isomerase, EC 5.3.1.9
   D-glucose-6-phosphate <=> D-fructose-6-phosphate  (cytosol)
   Genes: k141_591_2276_3577

3. beta-D-Glucose 6-phosphate ketol-isomerase, EC 5.3.1.9
   beta-D-Glucose 6-phosphate <=> D-fructose-6-phosphate  (cytosol)
   Genes: k141_591_2276_3577

4. alpha-D-Glucose 6-phosphate ketol-isomerase, EC 5.3.1.9
   D-glucose-6-phosphate <=> beta-D-Glucose 6-phosphate  (cytosol)
   Genes: k141_591_2276_3577

5. alpha-D-glucose 1,6-phosphomutase, EC 5.4.2.2, 2.7.5.1
   Glucose-1-phosphate <=> beta-D-Glucose 6-phosphate  (cytosol)
   Genes: k141_895_12046_13572

6. D-Ribose 1,5-phosphomutase, EC 5.4.2.2, 2.7.5.1
   Ribose 1-phosphate <=> ribose-5-phosphate  (cytosol)
   Genes: k141_895_12046_13572

7. alpha-D-Hexose 1-phosphate 1,6-phosphomutase, EC 5.4.2.2, 2.7.5.1
   alpha-D-Hexose 1-phosphate <=> alpha-D-Hexose 6-phosphate  (cytosol)
   Genes: k141_895_12046_13572

8. D-Ribose 1,5-phosphomutase, EC 5.4.2.2, 2.7.5.1
   Ribose 1-phosphate <=> alpha-D-Ribose 5-phosphate  (cytosol)
   Genes: k141_895_12046_13572

9. alpha-D-Glucose 6-phosphate ketol-isomerase, EC 5.3.1.9
   6-O-phosphonato-alpha-D-glucopyranose <=> 6-O-phosphonato-beta-D-fructofuranose  (cytosol)
   Genes: k141_591_2276_3577

Subsystem: sucrose degradation IV (sucrose phosphorylase)